Pathway: Vancomycin resistance - Bifidobacterium animalis subsp. lactis CNCM I-2494
KEGG pathway bnm01502
Organism: Bifidobacterium animalis subsp. lactis CNCM I-2494 (Prokaryotes > Bacteria > Actinomycetota > Bifidobacterium)
Derived from the reference map by orthology, which does not show that the pathway is active here.
Only part of this genome's gene assignments is listed here.
Class: Human Diseases > Drug resistance: antimicrobial

Vancomycin (VCM) is a glycopeptide antibiotic agent that inhibits the synthesis of peptidolgycan in the production of bacterial cell walls. It is active in most Gram-positive bacteria and acts by binding to the D-Ala-D-Ala C-terminus of pentapeptide, thus blocking the addition of subunits to the peptidoglycan backbone. The resistance to VCM was first described among enterococci in the late 1980s in Europe. Subsequently, vancomycin-resistant enteococci (VRE) have been observed in many countries. The genes encoding resistance are carried on plasmids that can tranfer themselves from cell to cell and on tranponsons that can jump from plamids to the chromosome. Up to now, at least six resistance operon types are characterized, namely VanA, VanB, VanC, VanD, VanE and VanG. The VanA and VanB operons are detected on plasmids or in the chromosome, whereas the rest are found in the chromosome. In addition, Streptomyces, which is non-pathogenic, non-glycopeptide-producing actinomycete, also shows high-level resistance to VCM. In Streptomyces, novel genes (vanK and vanJ) are characterized with no counterparts found in the resistance clusters of pathogenic bacteria. The expression of vancomycin resistance pathway is induced by the VanS-VanR two component system, and D-Ala-D-Lac or D-Ala-D-Ser dipsipeptides are formed in place of D-Ala-D-Ala dipeptide. Thus, VCM cannot bind to pentadepsipeptide[D-Lac] or pentadepsipeptide[D-Ser]. The D-Ala-D-Lac variation shows high levels of resistance to VCM, especially in VanA type, wheras the D-Ala-D-Ser variation shows low levels of resistance. The modified pepidoglycan can interact with cross-linking enzymes (PBPs), thus cell wall is successfully formed.

Genes
* BALAC2494_00042: Phospho-N-acetylmuramoyl-pentapeptide-transferase [K01000; EC 2.7.8.13]
* BALAC2494_00546: Alanine racemase [K01775; EC 5.1.1.1]
* BALAC2494_00876: D-alanine--D-alanine ligase [K01921; EC 6.3.2.4]
* BALAC2494_00041: UDP-N-acetylmuramoyl-tripeptide--D-alanyl-D-alanine ligase [K01929; EC 6.3.2.10]
